Glycine, serine, alanine, and threonine metabolism in Salmonella enterica subsp enterica serovar Enteritidis str LA5
Subsystem of AGORA2 Salmonella enterica subsp enterica serovar Enteritidis str LA5, a genome-scale metabolic model of Salmonella enterica subsp enterica serovar Enteritidis str LA5, version 2.01. It holds 21 reactions and 39 genes.

1. Aminoacetone:Oxygen Oxidoreductase (Deaminating) (Flavin-Containing) (AACTOOR), EC 1.4.3.21, 1.4.3.4, 1.4.3.6
   ammonioacetone + H2O + O2 -> Hydrogen peroxide + methylglyoxal + Ammonium  (cytosol)
   Genes: WP_001094307.1

2. aspartate kinase, irreversible (ASPKi)
   L-aspartate + ATP -> 4-Phospho-L-aspartate + ADP  (cytosol)
   Genes: 1147754.3.2357.peg or 1147754.3.2467.peg or 1147754.3.370.peg

3. aspartate-semialdehyde dehydrogenase (ASAD), EC 1.2.1.11
   L-Aspartate 4-semialdehyde + NADP+ + phosphate <-> 4-Phospho-L-aspartate + H+ + NADPH  (cytosol)
   Genes: 1147754.3.3560_2.peg

4. Choline sulfate sulfohydrolase (CHOLSH), EC 3.1.6.6
   Choline sulfate + H2O -> Choline + H+ + sulfate  (cytosol)
   Genes: SELA5_RS00480

5. choline dehydrogenase (CHOLD), EC 1.1.1.-, 1.1.1.1
   Choline + NAD+ -> betaine aldehyde + H+ + NADH  (cytosol)
   Genes: WP_000864924.1 or WP_000152558.1 or WP_000645184.1 or SELA5_RS21360 or SELA5_RS13560 or SELA5_RS22455

6. homoserine dehydrogenase (NADH) (HSDx), EC 1.1.1.3
   L-homoserine + NAD+ <-> L-Aspartate 4-semialdehyde + H+ + NADH  (cytosol)
   Genes: 1147754.3.2357_1.peg or 1147754.3.370_1.peg

7. homoserine dehydrogenase (NADPH) (HSDy), EC 1.1.1.3
   L-homoserine + NADP+ <-> L-Aspartate 4-semialdehyde + H+ + NADPH  (cytosol)
   Genes: 1147754.3.2357.peg or 1147754.3.370.peg

8. homoserine kinase (HSK), EC 2.7.1.39
   ATP + L-homoserine -> ADP + H+ + O-phosphonato-L-homoserine(2-)  (cytosol)
   Genes: 1147754.3.371_6.peg

9. Threonine Synthase (THRS), EC 4.2.3.1
   H2O + O-phosphonato-L-homoserine(2-) -> phosphate + L-threonine  (cytosol)
   Genes: 1147754.3.372.peg

10. Threonine aldolase (THRAi)
   L-threonine -> Acetaldehyde + Glycine  (cytosol)
   Genes: 1147754.3.1968.peg

11. glycine-cleavage complex (GCCa), EC 1.4.4.2
   Glycine + H+ + Lipoylprotein -> S-Aminomethyldihydrolipoylprotein + CO2  (cytosol)
   Genes: SELA5_RS13660 or WP_001266937.1

12. glycine cleavage complex (GCCb), EC 2.1.2.10
   S-Aminomethyldihydrolipoylprotein + 5,6,7,8-Tetrahydrofolate -> Dihydrolipolprotein + 5,10-Methylenetetrahydrofolate + Ammonium  (cytosol)
   Genes: (SELA5_RS13670 and SELA5_RS13665) or (SELA5_RS05480 or WP_001028590.1)

13. glycine-cleavage complex (GCCc), EC 1.8.1.4
   Dihydrolipolprotein + NAD+ -> H+ + Lipoylprotein + NADH  (cytosol)
   Genes: (SELA5_RS13665 and SELA5_RS13660) or (unknown gene and SELA5_RS13665 and unknown gene) or WP_000972965.1

14. Glycine Hydroxymethyltransferase, Reversible (GHMT2r), EC 2.1.2.1
   L-serine + 5,6,7,8-Tetrahydrofolate <-> Glycine + H2O + 5,10-Methylenetetrahydrofolate  (cytosol)
   Genes: 1147754.3.1850.peg or 1147754.3.2362.peg

15. glycine C-acetyltransferase irreversible (GLYATi)
   Acetyl-CoA + Glycine -> L-2-amino-3-oxobutanoic acid + CoA  (cytosol)
   Genes: 1147754.3.1382_4.peg

16. L-threonine dehydrogenase (THRD), EC 1.1.1.103
   NAD+ + L-threonine -> L-2-amino-3-oxobutanoic acid + H+ + NADH  (cytosol)
   Genes: 1147754.3.1383.peg

17. L-Threonine Deaminase (THRD_L), EC 4.3.1.19
   L-threonine -> 2-Oxobutanoate + Ammonium  (cytosol)
   Genes: 1147754.3.1249_2.peg or 1147754.3.3383_3.peg

18. O-carbamoyl-L-serine ammonia-lyase (decarboxylating; pyruvate-forming) (OCSERAL)
   H2O + H+ + O-Carbamoyl-L-serine <-> CO2 + 2 Ammonium + Pyruvate  (cytosol)
   Genes: WP_000443206.1 or WP_000624273.1 or WP_000626384.1

19. Phosphoserine Transaminase (PSERT), EC 2.6.1.52
   3-phosphonatooxypyruvate(3-) + L-glutamate -> 2-Oxoglutarate + O-Phospho-L-serine  (cytosol)
   Genes: 1147754.3.3970_2.peg

20. Phosphoserine Phosphatase (L-Serine) (PSP_L), EC 3.1.3.3
   H2O + O-Phospho-L-serine -> phosphate + L-serine  (cytosol)
   Genes: 1147754.3.1530_4.peg or 1147754.3.347_4.peg or 1147754.3.348_4.peg

21. d_Serine deaminase (SERD_D), EC 4.3.1.18
   D-serine -> Ammonium + Pyruvate  (cytosol)
   Genes: SELA5_RS08855 or WP_000427986.1

Genes: WP_001094307.1, 1147754.3.3560_2.peg, 1147754.3.2357.peg, 1147754.3.2467.peg, 1147754.3.370.peg, WP_000864924.1, WP_000152558.1, WP_000645184.1, SELA5_RS21360, SELA5_RS13560, SELA5_RS22455, SELA5_RS00480, SELA5_RS13660, WP_001266937.1, SELA5_RS13670, SELA5_RS13665, SELA5_RS05480, WP_001028590.1, WP_000972965.1, 1147754.3.1850.peg, 1147754.3.2362.peg, 1147754.3.1382_4.peg, 1147754.3.2357_1.peg, 1147754.3.370_1.peg, 1147754.3.371_6.peg, WP_000443206.1, WP_000624273.1, WP_000626384.1, 1147754.3.3970_2.peg, 1147754.3.1530_4.peg, 1147754.3.347_4.peg, 1147754.3.348_4.peg, SELA5_RS08855, WP_000427986.1, 1147754.3.1968.peg, 1147754.3.1383.peg, 1147754.3.1249_2.peg, 1147754.3.3383_3.peg, 1147754.3.372.peg